Path2Models BMID000000142471: Lysine degradation
Organism: Methanoregula formicica (strain DSM 22288 / NBRC 105244 / SMSP)
2 reactions and 3 genes.
The model assigns no subsystems; reactions are grouped by the KEGG pathway of their KEGG reaction, so a group may be only a fragment of its pathway. Arrows are two-way because the pipeline did not curate directions.

1. Acetyl-CoA:acetyl-CoA C-acetyltransferase, EC 2.3.1.16, 2.3.1.9
   CoA + acetoacetyl-CoA(4-) <=> 2 acetyl-CoA(4-)  (intracellular)
   Genes: METFOR_RS00120
   KEGG R00238

2. L-2-aminoadipate:2-oxoglutarate aminotransferase, EC 2.6.1.39
   2-oxoglutarate + L-2-aminoadipate <=> 2-oxoadipate(2-) + L-glutamate  (intracellular)
   Genes: METFOR_RS08110 or METFOR_RS13785
   KEGG R01939